Nucleotide Salvage Pathway in Saccharomyces cerevisiae S288C
Subsystem of Results_151015_negative_control_0.25_iMM904_NADcorrected_1127_FTHFLm (tlawrence3/Tasmanian-Devil), a genome-scale metabolic model of Saccharomyces cerevisiae S288C. It holds 80 reactions and 28 genes.
The model file names no subsystems; reactions are grouped by the subsystem or pathway that their identifiers have in BiGG, VMH, KEGG or MetaCyc, so a group may be only a fragment of its pathway.

1. Adenylate kinase (R_ADK1), EC 2.7.4.3
   AMP + ATP <-> 2 ADP  (cytosol)
   Genes: ADK1 [YDR226W]

2. Adentylate kinase (GTP) (R_ADK3), EC 2.7.4.10, 2.7.4.4
   AMP + GTP <-> ADP + GDP  (cytosol)
   Genes: ADK1 [YDR226W]

3. Adentylate kinase (ITP) (R_ADK4)
   AMP + ITP <-> ADP + IDP  (cytosol)
   Genes: ADK1 [YDR226W]

4. Adenylate cyclase (R_ADNCYC), EC 4.6.1.1
   ATP -> cAMP + Diphosphate  (cytosol)
   Genes: CYR1 [YJL005W]

5. AMP nucleosidase (R_AMPN), EC 3.2.2.4
   AMP + H2O -> Adenine + alpha D Ribose 5 phosphate  (cytosol)
   Genes: AMD1 [YML035C] or YBR284W or YJL070C

6. Adenine deaminase (R_ADD), EC 3.5.4.2
   Adenine + H2O + H -> Hypoxanthine + Ammonium  (cytosol)
   Genes: AAH1 [YNL141W]

7. Hypoxanthine phosphoribosyltransferase (Hypoxanthine) (R_HXPRT), EC 2.4.2.8
   Hypoxanthine + 5 Phospho alpha D ribose 1 diphosphate -> IMP + Diphosphate  (cytosol)
   Genes: HPT1 [YDR399W]

8. 5'-nucleotidase (IMP) (R_NTD11), EC 3.1.3.5, 3.1.3.99
   H2O + IMP -> Inosine + Phosphate  (cytosol)
   Genes: ISN1 [YOR155C]

9. Insosine kinase (R_INSK), EC 2.7.1.73
   ATP + Inosine -> ADP + H + IMP  (cytosol)

10. Purine-nucleoside phosphorylase (Inosine) (R_PUNP5), EC 2.4.2.1, 2.4.2.15
   Inosine + Phosphate <-> Hypoxanthine + alpha D Ribose 1 phosphate  (cytosol)
   Genes: PNP1 [YLR209C]

11. Purine-nucleoside phosphorylase (Deoxyinosine) (R_PUNP6), EC 2.4.2.1, 2.4.2.4
   Deoxyinosine + Phosphate <-> 2 Deoxy D ribose 1 phosphate + Hypoxanthine  (cytosol)
   Genes: PNP1 [YLR209C]

12. Deoxyuridine phosphorylase (R_DURIPP), EC 2.4.2.1, 2.4.2.2, 2.4.2.3
   Deoxyuridine + Phosphate <-> 2 Deoxy D ribose 1 phosphate + Uracil  (cytosol)
   Genes: PNP1 [YLR209C]

13. Purine-nucleoside phosphorylase (Deoxyadenosine) (R_PUNP2), EC 2.4.2.1
   Deoxyadenosine + Phosphate <-> 2 Deoxy D ribose 1 phosphate + Adenine  (cytosol)
   Genes: PNP1 [YLR209C]

14. Purine-nucleoside phosphorylase (Deoxyguanosine) (R_PUNP4), EC 2.4.2.1, 2.4.2.4
   Deoxyguanosine + Phosphate <-> 2 Deoxy D ribose 1 phosphate + Guanine  (cytosol)
   Genes: PNP1 [YLR209C]

15. Thymidine phosphorylase (R_TMDPP), EC 2.4.2.2, 2.4.2.4
   Phosphate + Thymidine <-> 2 Deoxy D ribose 1 phosphate + Thymine  (cytosol)
   Genes: PNP1 [YLR209C]

16. Guanine deaminase (R_GUAD), EC 3.5.4.3
   Guanine + H2O + H -> Ammonium + Xanthine  (cytosol)
   Genes: GUD1 [YDL238C]

17. Purine-nucleoside phosphorylase (Xanthosine) (R_PUNP7), EC 2.4.2.-, 2.4.2.1
   Phosphate + Xanthosine <-> alpha D Ribose 1 phosphate + Xanthine  (cytosol)
   Genes: PNP1 [YLR209C]

18. Purine-nucleoside phosphorylase (Adenosine) (R_PUNP1), EC 2.4.2.1
   Adenosine + Phosphate <-> Adenine + alpha D Ribose 1 phosphate  (cytosol)
   Genes: PNP1 [YLR209C]

19. Purine-nucleoside phosphorylase (Guanosine) (R_PUNP3), EC 2.4.2.1, 2.4.2.15
   Guanosine + Phosphate <-> Guanine + alpha D Ribose 1 phosphate  (cytosol)
   Genes: PNP1 [YLR209C]

20. Guanine phosphoribosyltransferase (R_GUAPRT), EC 2.4.2.22, 2.4.2.7, 2.4.2.8
   Guanine + 5 Phospho alpha D ribose 1 diphosphate -> GMP + Diphosphate  (cytosol)
   Genes: HPT1 [YDR399W]

21. Guanylate kinase (GMP:ATP) (R_GK1), EC 2.7.4.8
   ATP + GMP <-> ADP + GDP  (cytosol)
   Genes: GUK1 [YDR454C]

22. 5'-nucleotidase (GMP) (R_NTD9), EC 3.1.3.5
   GMP + H2O -> Guanosine + Phosphate  (cytosol)

23. Guanosine kinase (R_GSNK), EC 2.7.1.73
   ATP + Guanosine -> ADP + GMP + H  (cytosol)

24. Pyrimidine-nucleoside phosphorylase (uracil) (R_PYNP2r), EC 2.4.2.2, 2.4.2.3
   Phosphate + Uridine <-> alpha D Ribose 1 phosphate + Uracil  (cytosol)

25. Xanthine phosphoribosyltransferase (R_XPPT), EC 2.4.2.22, 2.4.2.8
   5 Phospho alpha D ribose 1 diphosphate + Xanthine -> Diphosphate + Xanthosine 5 phosphate  (cytosol)
   Genes: XPT1 [YJR133W]

26. 5'-nucleotidase (XMP) (R_NTD10), EC 3.1.3.5
   H2O + Xanthosine 5 phosphate -> Phosphate + Xanthosine  (cytosol)

27. ATP diphosphohydrolase (R_ATPH1), EC 3.6.1.5
   ATP + 2 H2O -> AMP + 2 H + 2 Phosphate  (cytosol)
   Genes: YND1 [YER005W]

28. CMP nucleosidase (R_CMPN), EC 3.2.2.10
   CMP + H2O -> Cytosine + alpha D Ribose 5 phosphate  (cytosol)

29. Cytosine deaminase (R_CSND), EC 3.5.4.1
   Cytosine + H2O + H -> Ammonium + Uracil  (cytosol)
   Genes: FCY1 [YPR062W]

30. Cytidylate kinase (CMP) (R_CYTK1), EC 2.7.4.14, 2.7.4.25
   ATP + CMP <-> ADP + CDP  (cytosol)

31. Nucleoside-diphosphate kinase (ATP:CDP) (R_NDPK3), EC 2.7.4.6
   ATP + CDP <-> ADP + CTP  (cytosol)
   Genes: YNK1 [YKL067W]

32. Ribonucleoside triphosphate reductase  CTP (R_RNTR3), EC 1.17.4.2
   CTP + Reduced_thioredoxin -> dCTP + H2O + Oxidized_thioredoxin  (cytosol)
   Genes: TRX2 [YGR209C] or TRX1 [YLR043C]

33. DCTP deaminase (R_DCTPD), EC 3.5.4.13
   dCTP + H2O + H -> dUTP + Ammonium  (cytosol)
   Genes: DCD1 [YHR144C]

34. DUTP diphosphatase (R_DUTPDP), EC 3.6.1.-, 3.6.1.23, 3.6.1.9
   dUTP + H2O -> dUMP + H + Diphosphate  (cytosol)
   Genes: DUT1 [YBR252W]

35. 5'-nucleotidase (dUMP) (R_NTD1), EC 3.1.3.5, 3.1.3.89
   dUMP + H2O -> Deoxyuridine + Phosphate  (cytosol)

36. Deoxyuridine kinase (ATP:Deoxyuridine) (R_DURIK1), EC 2.7.1.145, 2.7.1.21
   ATP + Deoxyuridine -> ADP + dUMP + H  (cytosol)

37. Thymidylate synthase (R_TMDS), EC 2.1.1.45
   dUMP + 5 10 Methylenetetrahydrofolate -> 7 8 Dihydrofolate + dTMP  (cytosol)
   Genes: CDC21 [YOR074C]

38. DTMP kinase (R_DTMPK), EC 2.7.4.12, 2.7.4.13, 2.7.4.9
   ATP + dTMP <-> ADP + dTDP  (cytosol)
   Genes: CDC8 [YJR057W]

39. Nucleoside-diphosphate kinase (ATP:dTDP) (R_NDPK4), EC 2.7.4.6
   ATP + dTDP <-> ADP + dTTP  (cytosol)
   Genes: YNK1 [YKL067W]

40. 5'-nucleotidase (dTMP) (R_NTD5), EC 3.1.3.35, 3.1.3.5, 3.1.3.89
   dTMP + H2O -> Phosphate + Thymidine  (cytosol)

41. Thymidine kinase (ATP:thymidine) (R_TMDK1), EC 2.7.1.145, 2.7.1.21
   ATP + Thymidine -> ADP + dTMP + H  (cytosol)

42. Uridylate kinase (dUMP) (R_URIDK2r), EC 2.7.4.13, 2.7.4.4, 2.7.4.9
   ATP + dUMP <-> ADP + dUDP  (cytosol)
   Genes: URA6 [YKL024C]

43. Nucleoside-diphosphate kinase (ATP:dUDP) (R_NDPK6), EC 2.7.4.6
   ATP + dUDP <-> ADP + dUTP  (cytosol)
   Genes: YNK1 [YKL067W]

44. Nucleoside-diphosphate kinase (ATP:dCDP) (R_NDPK7), EC 2.7.4.6
   ATP + dCDP <-> ADP + dCTP  (cytosol)
   Genes: YNK1 [YKL067W]

45. Ribonucleoside-diphosphate reductase (CDP) (R_RNDR3), EC 1.17.4.1
   CDP + Reduced_thioredoxin -> dCDP + H2O + Oxidized_thioredoxin  (cytosol)
   Genes: ((RNR1 [YER070W] and RNR2 [YJL026W]) and TRX1 [YLR043C]) or ((RNR1 [YER070W] and RNR2 [YJL026W]) and TRX2 [YGR209C])

46. Cytidylate kinase (dCMP) (R_CYTK2), EC 2.7.4.13, 2.7.4.14, 2.7.4.25
   ATP + dCMP <-> ADP + dCDP  (cytosol)

47. Deoxyadenylate kinase (R_DADK), EC 2.7.4.11, 2.7.4.13, 2.7.4.3
   ATP + dAMP <-> ADP + dADP  (cytosol)

48. Nucleoside-diphosphate kinase (ATP:dADP) (R_NDPK8), EC 2.7.4.6
   ATP + dADP <-> ADP + dATP  (cytosol)
   Genes: YNK1 [YKL067W]

49. GTP diphosphohydrolase (R_GTPH1), EC 3.6.1.5
   GTP + 2 H2O -> GMP + 2 H + 2 Phosphate  (cytosol)
   Genes: YND1 [YER005W]

50. Nucleoside diphosphatase  ADP (R_NDP1), EC 3.1.3, 3.1.3.2, 3.6.1.15
   ADP + H2O -> AMP + H + Phosphate  (cytosol)
   Genes: YND1 [YER005W]

51. Nucleoside diphosphatase  GDP (R_NDP3), EC 3.6.1.42, 3.6.1.5, 3.6.1.6
   GDP + H2O -> GMP + H + Phosphate  (cytosol)
   Genes: YND1 [YER005W]

52. Nucleoside diphosphatase  UDP (R_NDP7), EC 3.1.3.2, 3.6.1.5, 3.6.1.6
   H2O + UDP -> H + Phosphate + UMP  (cytosol)
   Genes: YND1 [YER005W]

53. 5'-nucleotidase (UMP) (R_NTD2), EC 3.1.3.5
   H2O + UMP -> Phosphate + Uridine  (cytosol)
   Genes: SDT1 [YGL224C]

54. Uridine kinase  ATPUridine (R_URIK1), EC 2.7.1.213, 2.7.1.48
   ATP + Uridine -> ADP + H + UMP  (cytosol)
   Genes: URK1 [YNR012W]

55. UMP kinase (R_UMPK), EC 2.7.4.14, 2.7.4.22, 2.7.4.4
   ATP + UMP <-> ADP + UDP  (cytosol)
   Genes: URA6 [YKL024C]

56. Uridine kinase (GTP:Uridine) (R_URIK2), EC 2.7.1.48
   GTP + Uridine -> GDP + H + UMP  (cytosol)
   Genes: URK1 [YNR012W]

57. Nucleoside-diphosphate kinase (ATP:GDP) (R_NDPK1), EC 2.7.4.6
   ATP + GDP <-> ADP + GTP  (cytosol)
   Genes: YNK1 [YKL067W]

58. Nucleoside-diphosphate kinase (ATP:UDP) (R_NDPK2), EC 2.7.4.6
   ATP + UDP <-> ADP + UTP  (cytosol)
   Genes: YNK1 [YKL067W]

59. Ribonucleoside triphosphate reductase  UTP (R_RNTR4), EC 1.17.4.2
   Reduced_thioredoxin + UTP -> dUTP + H2O + Oxidized_thioredoxin  (cytosol)
   Genes: TRX1 [YLR043C] or TRX2 [YGR209C]

60. UTP diphosphohydrolase (R_UTPH1), EC 3.6.1.5
   2 H2O + UTP -> 2 H + 2 Phosphate + UMP  (cytosol)
   Genes: YND1 [YER005W]

61. 5'-nucleotidase (dCMP) (R_NTD3), EC 3.1.3.5, 3.1.3.89
   dCMP + H2O -> Deoxycytidine + Phosphate  (cytosol)

62. Deoxycytidine deaminase (R_DCYTD), EC 3.5.4.5
   Deoxycytidine + H2O + H -> Deoxyuridine + Ammonium  (cytosol)
   Genes: CDD1 [YLR245C]

63. 5'-nucleotidase (CMP) (R_NTD4), EC 3.1.3.5, 3.1.3.91
   CMP + H2O -> Cytidine + Phosphate  (cytosol)
   Genes: SDT1 [YGL224C]

64. Cytidine deaminase (R_CYTD), EC 3.5.4.5
   Cytidine + H2O + H -> Ammonium + Uridine  (cytosol)
   Genes: CDD1 [YLR245C]

65. Cytidine kinase (GTP) (R_CYTDK2), EC 2.7.1.213, 2.7.1.48
   Cytidine + GTP -> CMP + GDP + H  (cytosol)
   Genes: URK1 [YNR012W]

66. 5'-nucleotidase (dAMP) (R_NTD6), EC 3.1.3.5, 3.1.3.89
   dAMP + H2O -> Deoxyadenosine + Phosphate  (cytosol)

67. Deoxyadenosine deaminase (R_DADA), EC 3.5.4.4
   Deoxyadenosine + H2O + H -> Deoxyinosine + Ammonium  (cytosol)
   Genes: AAH1 [YNL141W]

68. 5'-nucleotidase (AMP) (R_NTD7), EC 3.1.3.5
   AMP + H2O -> Adenosine + Phosphate  (cytosol)

69. Adenosine deaminase (R_ADA), EC 3.5.4.4
   Adenosine + H2O + H -> Inosine + Ammonium  (cytosol)
   Genes: AAH1 [YNL141W]

70. Adenosine kinase (R_ADNK1), EC 2.7.1.20, 2.7.1.74
   Adenosine + ATP -> ADP + AMP + H  (cytosol)
   Genes: ADO1 [YJR105W]

71. Nucleoside-triphosphatase (GTP) (R_NTP3), EC 3.6.1.15, 3.6.1.5, 3.6.5.1
   GTP + H2O -> GDP + H + Phosphate  (cytosol)

72. Ribonucleoside-diphosphate reductase (GDP) (R_RNDR2), EC 1.17.4.1
   GDP + Reduced_thioredoxin -> dGDP + H2O + Oxidized_thioredoxin  (cytosol)
   Genes: ((RNR1 [YER070W] and RNR2 [YJL026W]) and TRX1 [YLR043C]) or ((RNR1 [YER070W] and RNR2 [YJL026W]) and TRX2 [YGR209C])

73. Deoxyguanylate kinase (dGMP:ATP) (R_DGK1), EC 2.7.4.12, 2.7.4.13, 2.7.4.8
   ATP + dGMP <-> ADP + dGDP  (cytosol)
   Genes: GUK1 [YDR454C]

74. Nucleoside diphosphatase  dGDP (R_NDP4), EC 3.1.3.5, 3.6.1.6
   dGDP + H2O -> dGMP + H + Phosphate  (cytosol)

75. 5'-nucleotidase (dGMP) (R_NTD8), EC 3.1.3.5, 3.1.3.89
   dGMP + H2O -> Deoxyguanosine + Phosphate  (cytosol)

76. Nucleoside-diphosphate kinase (ATP:dGDP) (R_NDPK5), EC 2.7.4.6
   ATP + dGDP <-> ADP + dGTP  (cytosol)
   Genes: YNK1 [YKL067W]

77. Nucleoside triphosphatase  dGTP (R_NTP4), EC 3.6.1, 3.6.1.15
   dGTP + H2O -> dGDP + H + Phosphate  (cytosol)

78. Ribonucleoside-diphosphate reductase (UDP) (R_RNDR4), EC 1.17.4.1
   Reduced_thioredoxin + UDP -> dUDP + H2O + Oxidized_thioredoxin  (cytosol)
   Genes: ((RNR1 [YER070W] and RNR2 [YJL026W]) and TRX1 [YLR043C]) or ((RNR1 [YER070W] and RNR2 [YJL026W]) and TRX2 [YGR209C])

79. Ribonucleoside triphosphate reductase  ATP (R_RNTR1), EC 1.17.4.2
   ATP + Reduced_thioredoxin -> dATP + H2O + Oxidized_thioredoxin  (cytosol)
   Genes: TRX1 [YLR043C] or TRX2 [YGR209C]

80. Ribonucleoside triphosphate reductase  GTP (R_RNTR2), EC 1.17.4.2
   GTP + Reduced_thioredoxin -> dGTP + H2O + Oxidized_thioredoxin  (cytosol)
   Genes: TRX1 [YLR043C] or TRX2 [YGR209C]